Path2Models BMID000000140476: Arginine and proline metabolism
Organism: Shigella sonnei 53G
49 reactions and 40 genes.
The model assigns no subsystems; reactions are grouped by the KEGG pathway of their KEGG reaction, so a group may be only a fragment of its pathway. Arrows are two-way because the pipeline did not curate directions.

- H(+) + L-glutamine zwitterion + ADP + phosphate <=> NH4(+) + ATP + L-glutamate in the intracellular. L-Glutamate:ammonia ligase (ADP-forming) (EC 6.3.1.2), encoded by SSON53_23225 or SSON53_02535 or SSON53_09130.
- H2O + NADP(+) + L-glutamate <=> H(+) + NH4(+) + 2-oxoglutarate + NADPH in the intracellular. L-Glutamate:NADP+ oxidoreductase (deaminating) (EC 1.4.1.13, 1.4.1.2, 1.4.1.3, 1.4.1.4), encoded by SSON53_07835 or SSON53_19475 or SSON53_19480.
- 2-oxoglutarate + N(2)-acetyl-L-ornithine zwitterion <=> 2-acetamido-5-oxopentanoate + L-glutamate in the intracellular. N2-Acetyl-L-ornithine:2-oxoglutarate aminotransferase (EC 2.6.1.11), encoded by SSON53_20140.
- H(+) + N-acetyl-L-gamma-glutamyl phosphate(3-) + NADPH <=> 2-acetamido-5-oxopentanoate + NADP(+) + phosphate in the intracellular. N-acetyl-L-glutamate-5-semialdehyde:NADP+ 5-oxidoreductase (phosphrylating) (EC 1.2.1.38), encoded by SSON53_23950.
- 2 H2O + (S)-1-pyrroline-5-carboxylate + NADP(+) <=> H(+) + NADPH + L-glutamate in the intracellular. (S)-1-pyrroline-5-carboxylate:NADP+ oxidoreductase (EC 1.5.1.12), encoded by SSON53_05565.
- H2O + L-glutamine zwitterion <=> NH4(+) + L-glutamate in the intracellular. L-Glutamine amidohydrolase (EC 1.4.1.13, 1.4.7.1, 3.5.1.2, 3.5.1.38, 4.3.3.6, 6.3.5.4, 6.3.5.5), encoded by SSON53_02535 or SSON53_09130 or SSON53_23225.
- 2 H2O + (S)-1-pyrroline-5-carboxylate + NAD(+) <=> H(+) + NADH(2-) + L-glutamate in the intracellular. (S)-1-pyrroline-5-carboxylate:NAD+ oxidoreductase (EC 1.5.1.-, 1.5.1.12), encoded by SSON53_05565.
- H(+) + CoA + N-acetyl-L-glutamate(2-) <=> acetyl-CoA(4-) + L-glutamate in the intracellular. acetyl-CoA:L-glutamate N-acetyltransferase (EC 2.1.4.1, 2.3.1.1), encoded by SSON53_17400.
- N(2)-succinyl-L-ornithinate(1-) + 2-oxoglutarate <=> N-succinyl-L-glutamic 5-semialdehyde(2-) + L-glutamate in the intracellular. N2-succinyl-L-ornithine:2-oxoglutarate 5-aminotransferase (EC 2.6.1.81), encoded by SSON53_07920.
- succinate(2-) + L-glutamate <=> N-(3-carboxylatopropanoyl)-L-glutamate(3-) + H2O in the intracellular. N-succinyl-L-glutamate amidohydrolase (EC 3.5.1.96), encoded by SSON53_07945.
- 2 H(+) + NADH(2-) + N-(3-carboxylatopropanoyl)-L-glutamate(3-) <=> N-succinyl-L-glutamic 5-semialdehyde(2-) + H2O + NAD(+) in the intracellular. N-succinyl-L-glutamate 5-semialdehyde:NAD+ oxidoreductase (EC 1.2.1.71), encoded by SSON53_07930.
- H(+) + H(+) + NADH(2-) + (S)-1-pyrroline-5-carboxylate <=> L-proline + NAD(+) in the intracellular. L-Proline:NAD+ 5-oxidoreductase (EC 1.5.1.2, 1.5.99.8), encoded by SSON53_01950 or SSON53_05565.
- H(+) + H(+) + NADH(2-) + 1-pyrroline-3-hydroxy-5-carboxylate <=> NAD(+) + trans-4-hydroxy-L-proline zwitterion in the intracellular. trans-4-Hydroxy-L-proline:NAD+ 5-oxidoreductase (EC 1.5.1.12, 1.5.1.2), encoded by SSON53_01950.
- H(+) + H(+) + NADPH + 1-pyrroline-3-hydroxy-5-carboxylate <=> NADP(+) + trans-4-hydroxy-L-proline zwitterion in the intracellular. trans-4-Hydroxy-L-proline:NADP+ 5-oxidoreductase (EC 1.5.1.12, 1.5.1.2), encoded by SSON53_01950.
- H(+) + FADH2 + 1-pyrroline-3-hydroxy-5-carboxylate <=> trans-4-hydroxy-L-proline zwitterion + FAD in the intracellular. trans-4-Hydroxy-L-proline:(acceptor) oxidoreductase (EC 1.5.-.-, 1.5.1.12, 1.5.99.8), encoded by SSON53_01950.
- 2 H(+) + (S)-1-pyrroline-5-carboxylate + NADPH <=> L-proline + NADP(+) in the intracellular. L-Proline:NADP+ 5-oxidoreductase (EC 1.5.1.2), encoded by SSON53_01950 or SSON53_05565.
- 2 H2O + NADP(+) + 1-pyrroline-3-hydroxy-5-carboxylate <=> H(+) + 4-hydroxy-L-glutamate(1-) + NADPH in the intracellular. L-1-Pyrroline-3-hydroxy-5-carboxylate:NADP+ oxidoreductase (EC 1.5.1.12), encoded by SSON53_05565.
- 2 H2O + NAD(+) + 1-pyrroline-3-hydroxy-5-carboxylate <=> H(+) + NADH(2-) + 4-hydroxy-L-glutamate(1-) in the intracellular. L-1-Pyrroline-3-hydroxy-5-carboxylate:NAD+ oxidoreductase (EC 1.5.1.-, 1.5.1.12), encoded by SSON53_05565.
- H2O + L-4-hydroxyglutamate semialdehyde + NAD(+) <=> 2 H(+) + NADH(2-) + 4-hydroxy-L-glutamate(1-) in the intracellular. L-erythro-4-Hydroxyglutamate:NAD+ oxidoreductase (EC 1.5.1.12, 1.5.99.8), encoded by SSON53_05565.
- H2O + L-glutamic 5-semialdehyde zwitterion + NAD(+) <=> 2 H(+) + NADH(2-) + L-glutamate in the intracellular. L-Glutamate 5-semialdehyde:NAD+ oxidoreductase (EC 1.5.1.12), encoded by SSON53_05565.
- ATP + L-glutamate <=> L-gamma-glutamyl phosphate(2-) + ADP in the intracellular. ATP:L-glutamate 5-phosphotransferase (EC 2.7.2.11), encoded by SSON53_01515.
- H(+) + L-gamma-glutamyl phosphate(2-) + NADPH <=> L-glutamic 5-semialdehyde zwitterion + NADP(+) + phosphate in the intracellular. L-glutamate-5-semialdehyde:NADP+ 5-oxidoreductase (phosphorylating) (EC 1.2.1.41), encoded by SSON53_01520.
- 2 H(+) + 4-(L-gamma-glutamylamino)butanoate + NADPH <=> gamma-glutamyl-gamma-aminobutyraldehyde + H2O + NADP(+) in the intracellular. R07418 (EC 1.2.1.-), encoded by SSON53_10875.
- gamma-L-glutamylputrescinium(1+) + H2O + dioxygen <=> gamma-glutamyl-gamma-aminobutyraldehyde + NH4(+) + hydrogen peroxide in the intracellular. R07415 (EC 1.4.3.-), encoded by SSON53_10870.
- H(+) + H(+) + NADH(2-) + 4-(L-gamma-glutamylamino)butanoate <=> gamma-glutamyl-gamma-aminobutyraldehyde + H2O + NAD(+) in the intracellular. R07417 (EC 1.2.1.-), encoded by SSON53_10875.
- H2O + 4-ammoniobutanal + NAD(+) <=> 2 H(+) + NADH(2-) + 4-aminobutanoate in the intracellular. 4-aminobutanal:NAD+ 1-oxidoreductase (EC 1.2.1.-, 1.2.1.19, 1.2.1.3), encoded by SSON53_09925.
- 4-(L-gamma-glutamylamino)butanoate + H2O <=> 4-aminobutanoate + L-glutamate in the intracellular. 4-(Glutamylamino)butanoate amidohydrolase (EC 3.5.1.94), encoded by SSON53_10885.
- H(+) + gamma-L-glutamylputrescinium(1+) + ADP + phosphate <=> putrescine + ATP + L-glutamate in the intracellular. glutamate putrescine ligase (EC 6.3.1.11), encoded by SSON53_10890.
- putrescine + 2-oxoglutarate <=> 4-ammoniobutanal + L-glutamate in the intracellular. putrescine:2-oxoglutarate aminotransferase (EC 2.6.1.29, 2.6.1.82), encoded by SSON53_18755.
- H2O + NAD(+) + L-glutamate <=> H(+) + NADH(2-) + NH4(+) + 2-oxoglutarate in the intracellular. L-glutamate:NAD+ oxidoreductase (deaminating) (EC 1.4.1.2, 1.4.1.3, 1.4.1.4), encoded by SSON53_07835 or SSON53_19475 or SSON53_19480.
- 2 H(+) + carbamoyl phosphate(2-) + ADP <=> CO(2) + NH4(+) + ATP in the intracellular. ATP:carbamate phosphotransferase (EC 2.7.2.2), encoded by SSON53_01700 or SSON53_02665 or SSON53_17670.
- H(+) + S-adenosyl-L-methionine <=> CO(2) + S-adenosylmethioninaminium in the intracellular. S-adenosyl-L-methionine carboxy-lyase [(5-deoxy-5-adenosyl)(3-aminopropyl)methylsulfonium-forming] (EC 4.1.1.50), encoded by SSON53_00655.
- H(+) + spermidine(3+) + 5'-S-methyl-5'-thioadenosine <=> putrescine + S-adenosylmethioninaminium in the intracellular. S-adenosylmethioninamine:putrescine 3-aminopropyltransferase (EC 2.5.1.16), encoded by SSON53_00660.
- H(+) + 5'-S-methyl-5'-thioadenosine + spermine(4+) <=> spermidine(3+) + S-adenosylmethioninaminium in the intracellular. S-adenosylmethioninamine:spermidine 3-aminopropyltransferase (EC 2.5.1.16, 2.5.1.22), encoded by SSON53_00660.
- H2O + agmatinium(2+) <=> urea + putrescine in the intracellular. Agmatine amidinohydrolase (EC 3.5.3.11), encoded by SSON53_18005.
- H(+) + L-ornithinium(1+) <=> putrescine + CO(2) in the intracellular. L-ornithine carboxy-lyase (putrescine-forming) (EC 4.1.1.17), encoded by SSON53_03435 or SSON53_18220.
- H(+) + L-argininium(1+) <=> CO(2) + agmatinium(2+) in the intracellular. L-arginine carboxy-lyase (agmatine-forming) (EC 4.1.1.19), encoded by SSON53_18010 or SSON53_24815.
- 2 H(+) + N(2)-(3-carboxylatopropionyl)-L-arginine(1-) + 2 H2O <=> N(2)-succinyl-L-ornithinate(1-) + CO(2) + 2 NH4(+) in the intracellular. N2-succinyl-L-arginine iminohydrolase (decarboxylating) (EC 2.6.1.69, 3.5.3.23), encoded by SSON53_07940.
- 3 H(+) + carbamoyl phosphate(2-) + 2 ADP + phosphate <=> CO(2) + NH4(+) + H2O + 2 ATP in the intracellular. Carbon-dioxide:ammonia ligase (ADP-forming,carbamate-phosphorylating) (EC 6.3.4.16), encoded by SSON53_01700 or SSON53_02665 or SSON53_17670.
- L-ornithinium(1+) + N-acetyl-L-glutamate(2-) <=> N(2)-acetyl-L-ornithine zwitterion + L-glutamate in the intracellular. N2-Acetyl-L-ornithine:L-glutamate N-acetyltransferase (EC 2.3.1.35), encoded by SSON53_23945.
- H2O + N(2)-acetyl-L-ornithine zwitterion <=> L-ornithinium(1+) + acetate in the intracellular. N2-Acetyl-L-ornithine amidohydrolase (EC 3.5.1.14, 3.5.1.16), encoded by SSON53_23945.
- H(+) + L-citrulline zwitterion + phosphate <=> L-ornithinium(1+) + carbamoyl phosphate(2-) in the intracellular. Carbamoyl-phosphate:L-ornithine carbamoyltransferase (EC 2.1.3.3), encoded by SSON53_25605.
- H2O + N-acetyl-L-citrullinate <=> L-citrulline zwitterion + acetate in the intracellular. N-acetyl-L-citrulline amidohydrolase (EC 3.5.1.16, 3.5.1.-), encoded by SSON53_23945.
- H(+) + diphosphate(3-) + AMP + (N(omega)-L-arginino)succinate(1-) <=> L-citrulline zwitterion + ATP + L-aspartate(1-) in the intracellular. L-Citrulline:L-aspartate ligase (AMP-forming) (EC 6.3.4.5), encoded by SSON53_19280.
- H(+) + AH2 + (S)-1-pyrroline-5-carboxylate <=> L-proline + an oxidized electron acceptor in the intracellular. L-proline:(acceptor) oxidoreductase (EC 1.5.99.8), encoded by SSON53_05565 or SSON53_01950.
- ATP + N-acetyl-L-glutamate(2-) <=> N-acetyl-L-gamma-glutamyl phosphate(3-) + ADP in the intracellular. ATP:N-acetyl-L-glutamate 5-phosphotransferase (EC 2.7.2.8), encoded by SSON53_23955.
- pyruvate + glyoxylate <=> D-4-hydroxy-2-oxoglutarate in the intracellular. D-4-Hydroxy-2-oxoglutarate glyoxylate-lyase (EC 4.1.1.3, 4.1.2.14, 4.1.3.16), encoded by SSON53_07000.
- H(+) + CoA + N(2)-(3-carboxylatopropionyl)-L-arginine(1-) <=> L-argininium(1+) + succinyl-CoA(5-) in the intracellular. succinyl-CoA:L-arginine N2-succinyltransferase (EC 2.3.1.109), encoded by SSON53_07925.
- L-argininium(1+) + fumarate(2-) <=> (N(omega)-L-arginino)succinate(1-) in the intracellular. 2-(Nomega-L-arginino)succinate arginine-lyase (fumarate-forming) (EC 4.3.2.1), encoded by SSON53_23960.

Genes: SSON53_01700, SSON53_02665, SSON53_17670, SSON53_19280, SSON53_23960, SSON53_07835, SSON53_19475, SSON53_19480, SSON53_23225, SSON53_02535, SSON53_09130, SSON53_05565, SSON53_00660, SSON53_00655, SSON53_25605, SSON53_17400, SSON53_23955, SSON53_23950, SSON53_20140, SSON53_23945, SSON53_01950, SSON53_07000, SSON53_18010, SSON53_24815, SSON53_18005, SSON53_07925, SSON53_07940, SSON53_07920, SSON53_07930, SSON53_07945, SSON53_03435, SSON53_18220, SSON53_01515, SSON53_01520, SSON53_10890, SSON53_10870, SSON53_10875, SSON53_10885, SSON53_18755, SSON53_09925